One subsystem of A_muciniphila_BAA835 (cumbof/muODE), a genome-scale metabolic model of an organism or community that the file does not name: 4 reactions and 2 genes.

1. N-Acetyl-D-glucosamine-6-phosphate amidohydrolase, EC 3.5.1.25
   H2O + N-Acetyl-D-glucosamine 6-phosphate → Acetate + D-Glucosamine phosphate  (cytosol)
   Genes: NC_010655_1_951

2. N-Acetyl-D-galactosamine 6-phosphate amidohydrolase, EC 3.5.1.25
   H2O + N-Acetyl-D-galactosamine 6-phosphate ⇌ Acetate + D-Galactosamine 6-phosphate  (cytosol)
   Genes: NC_010655_1_951

3. D-glucosamine-6-phosphate aminohydrolase (ketol isomerizing), EC 3.5.99.6
   H2O + D-Glucosamine phosphate → NH3 + D-fructose-6-phosphate  (cytosol)
   Genes: NC_010655_1_1831

4. D-glucosamine-6-phosphate aminohydrolase (ketol isomerizing), EC 3.5.99.6
   H2O + D-Glucosamine phosphate → NH3 + 6-O-phosphonato-beta-D-fructofuranose  (cytosol)
   Genes: NC_010655_1_1831

Subsystem: N-acetylglucosamine degradation I